# Xylene degradation - Halomonas sp. FeN2
KEGG pathway hafn00622
Organism: Halomonas sp. FeN2 (Prokaryotes > Bacteria > other Gammaproteobacteria > Halomonas)
Derived from the reference map by orthology, which does not show that the pathway is active here.
Only part of this genome's gene assignments is listed here.
Class: Metabolism > Xenobiotics biodegradation and metabolism

[Benzoate degradation, benzoate => catechol / methylbenzoate => methylcatechol (module M00551, complete in this genome)]
Step 1: Benzoate => (1R,6S)-1,6-Dihydroxycyclohexa-2,4-diene-1-carboxylate. Benzoate + NADH + H+ + Oxygen <=> (1R,6S)-1,6-Dihydroxycyclohexa-2,4-diene-1-carboxylate + NAD+ (R05621, EC 1.14.12.10). Catalysed by benzoate/toluate 1,2-dioxygenase subunit alpha: KF947_10575, KF947_10605; benzoate/toluate 1,2-dioxygenase subunit beta: benB (KF947_10570), benB (KF947_10600).
Step 2: (1R,6S)-1,6-Dihydroxycyclohexa-2,4-diene-1-carboxylate => Catechol. (1R,6S)-1,6-Dihydroxycyclohexa-2,4-diene-1-carboxylate + NAD+ <=> Catechol + NADH + CO2 + H+ (R00813, EC 1.3.1.25). Catalysed by dihydroxycyclohexadiene carboxylate dehydrogenase: KF947_10590.
Step 3: New starting compound: Toluate => cis-1,2-Dihydroxy-4-methylcyclohexa-3,5-diene-1-carboxylate. Toluate + Oxygen + NADH + H+ <=> cis-1,2-Dihydroxy-4-methylcyclohexa-3,5-diene-1-carboxylate + NAD+ (R05290, EC 1.14.12.-). Catalysed by benzoate/toluate 1,2-dioxygenase subunit alpha: KF947_10575, KF947_10605; benzoate/toluate 1,2-dioxygenase subunit beta: benB.
Step 4: cis-1,2-Dihydroxy-4-methylcyclohexa-3,5-diene-1-carboxylate => 4-Methylcatechol. cis-1,2-Dihydroxy-4-methylcyclohexa-3,5-diene-1-carboxylate + NAD+ <=> 4-Methylcatechol + CO2 + NADH + H+ (R05292, EC 1.3.1.67). Catalysed by dihydroxycyclohexadiene carboxylate dehydrogenase: KF947_10590.
Step 5: New starting compound: o-Toluate => 1,2-Dihydroxy-6-methylcyclohexa-3,5-dienecarboxylate. o-Toluate + Oxygen + NADH + H+ <=> 1,2-Dihydroxy-6-methylcyclohexa-3,5-dienecarboxylate + NAD+ (R05428, EC 1.14.12.-). Catalysed by benzoate/toluate 1,2-dioxygenase subunit alpha: KF947_10575, KF947_10605; benzoate/toluate 1,2-dioxygenase subunit beta: benB.
Step 6: 1,2-Dihydroxy-6-methylcyclohexa-3,5-dienecarboxylate => 2,3-Dihydroxytoluene. 1,2-Dihydroxy-6-methylcyclohexa-3,5-dienecarboxylate + NAD+ <=> 2,3-Dihydroxytoluene + NADH + CO2 + H+ (R05314, EC 1.3.1.68). Catalysed by dihydroxycyclohexadiene carboxylate dehydrogenase: KF947_10590.
Step 7: New starting compound: m-Methylbenzoate => 1,6-Dihydroxy-5-methylcyclohexa-2,4-dienecarboxylate. m-Methylbenzoate + NADH + Oxygen + H+ <=> 1,6-Dihydroxy-5-methylcyclohexa-2,4-dienecarboxylate + NAD+ (R05665, EC 1.14.12.-). Catalysed by benzoate/toluate 1,2-dioxygenase subunit alpha: KF947_10575, KF947_10605; benzoate/toluate 1,2-dioxygenase subunit beta: benB.
Step 8: 1,6-Dihydroxy-5-methylcyclohexa-2,4-dienecarboxylate => 2,3-Dihydroxytoluene. 1,6-Dihydroxy-5-methylcyclohexa-2,4-dienecarboxylate + NAD+ <=> 2,3-Dihydroxytoluene + CO2 + NADH + H+ (R05309, EC 1.3.1.-). Catalysed by dihydroxycyclohexadiene carboxylate dehydrogenase: KF947_10590.

[Further reactions]
* 4-Methylbenzyl alcohol => p-Tolualdehyde. 4-Methylbenzyl alcohol + NAD+ <=> p-Tolualdehyde + NADH + H+ (R05282, EC 1.1.1.90). Catalysed by aryl-alcohol dehydrogenase: KF947_10675.
* 2-Methylbenzyl alcohol => 2-Methylbenzaldehyde. 2-Methylbenzyl alcohol + NAD+ <=> 2-Methylbenzaldehyde + NADH + H+ (R05348, EC 1.1.1.90). Catalysed by aryl-alcohol dehydrogenase: KF947_10675.
* 3-Methylbenzyl alcohol => 3-Methylbenzaldehyde. 3-Methylbenzyl alcohol + NAD+ <=> 3-Methylbenzaldehyde + NADH + H+ (R05347, EC 1.1.1.90). Catalysed by aryl-alcohol dehydrogenase: KF947_10675.
* Toluate => cis-1,2-Dihydroxy-4-methylcyclohexa-3,5-diene-1-carboxylate. Toluate + Oxygen + NADPH + H+ <=> cis-1,2-Dihydroxy-4-methylcyclohexa-3,5-diene-1-carboxylate + NADP+ (R05291, EC 1.14.12.-). Catalysed by benzoate/toluate 1,2-dioxygenase subunit alpha: KF947_10575, KF947_10605; benzoate/toluate 1,2-dioxygenase subunit beta: benB.
* cis-1,2-Dihydroxy-4-methylcyclohexa-3,5-diene-1-carboxylate => 4-Methylcatechol. cis-1,2-Dihydroxy-4-methylcyclohexa-3,5-diene-1-carboxylate + NADP+ <=> 4-Methylcatechol + CO2 + NADPH + H+ (R05293, EC 1.3.1.67). Catalysed by dihydroxycyclohexadiene carboxylate dehydrogenase: KF947_10590.

[Modules complete in this genome]
* Benzoate degradation, benzoate => catechol / methylbenzoate => methylcatechol (M00551)
